One subsystem of AGORA2 Bacteroides xylanisolvens CL03T12C04, a genome-scale metabolic model of Bacteroides xylanisolvens CL03T12C04, version 2.01: 16 reactions and 22 genes.

1. 5aizc decarboxylase, EC 4.1.1.21
   5-amino-1-(5-phospho-D-ribosyl)imidazole-4-carboxylate + H+ -> 5-amino-1-(5-phospho-D-ribosyl)imidazole + CO2  (cytosol)
   Genes: (HMPREF1074_RS01685 and unknown gene) or HMPREF1074_RS01685
   MetaNetX MNXR81638

2. 5-Hydroxyisourate amidohydrolase
   5-Hydroxyisourate + H2O <-> 5-Hydroxy-2-oxo-4-ureido-2,5-dihydro-1H-imidazole-5-carboxylate + H+  (cytosol)
   Genes: WP_008021808.1 or HMPREF1074_RS17610

3. 2-oxo-4-hydroxy-4-carboxy-5-ureidoimidazoline decarboxylase, EC 4.1.1.97
   5-Hydroxy-2-oxo-4-ureido-2,5-dihydro-1H-imidazole-5-carboxylate + H+ -> Allantoin + CO2  (cytosol)
   Genes: WP_008022579.1
   MetaNetX MNXR81788

4. adenosine hydrolase, EC 3.2.2.8
   Adenosine + H2O -> Adenine + D-ribose  (cytosol)
   Genes: HMPREF1074_RS11930 or (HMPREF1074_RS12080 or WP_008023149.1)
   MetaNetX MNXR68287

5. Purine-Nucleoside Phosphorylase (Deoxyadenosine), EC 2.4.2.1
   2-deoxyadenosine + phosphate <-> 2-Deoxy-D-ribose 1-phosphate + Adenine  (cytosol)
   Genes: (HMPREF1074_RS00225 or HMPREF1074_RS20005) or INE92_RS15485 [WP_008026681.1]
   Rhea 27745; KEGG R02557; MetaNetX MNXR103344

6. Purine-Nucleoside Phosphorylase (Deoxyguanosine), EC 2.4.2.1, 2.4.2.4
   Deoxyguanosine + phosphate <-> 2-Deoxy-D-ribose 1-phosphate + Guanine  (cytosol)
   Genes: (HMPREF1074_RS20005 or HMPREF1074_RS00225) or INE92_RS15485 [WP_008026681.1]
   Rhea 27741; KEGG R01969; MetaNetX MNXR103346

7. Purine-Nucleoside Phosphorylase (Deoxyinosine), EC 2.4.2.1, 2.4.2.4
   Deoxyinosine + phosphate <-> 2-Deoxy-D-ribose 1-phosphate + Hypoxanthine  (cytosol)
   Genes: (HMPREF1074_RS00225 or HMPREF1074_RS20005) or INE92_RS15485 [WP_008026681.1]
   Rhea 27753; KEGG R02748; MetaNetX MNXR103348

8. Purine-Nucleoside Phosphorylase (Inosine), EC 2.4.2.1, 2.4.2.15
   Inosine + phosphate <-> Hypoxanthine + alpha-D-Ribose 1-phosphate  (cytosol)
   Genes: (HMPREF1074_RS00225 or HMPREF1074_RS20005) or INE92_RS15485 [WP_008026681.1] or WP_004314515.1
   Rhea 27649; KEGG R01863; MetaNetX MNXR103347

9. Purine nucleoside:orthophosphate ribosyltransferase
   Nebularine + phosphate <-> Purine + alpha-D-Ribose 1-phosphate  (cytosol)
   Genes: INE92_RS15485 [WP_008026681.1]

10. Purine-Nucleoside Phosphorylase (Guanosine), EC 2.4.2.1, 2.4.2.15
   Guanosine + phosphate <-> Guanine + alpha-D-Ribose 1-phosphate  (cytosol)
   Genes: (HMPREF1074_RS20005 or HMPREF1074_RS00225) or INE92_RS15485 [WP_008026681.1] or WP_004314515.1
   Rhea 13236; KEGG R02147; MetaNetX MNXR103345

11. dGTP:depurinated-DNA purine transferase
   dGTP + Depurinated DNA + 4 H+ <-> Dna-Containing-Guanine + Deoxyribose triphosphate  (cytosol)
   Genes: WP_008026640.1 or HMPREF1074_RS00340

12. 5-Nucleotidase (IMP), EC 3.1.3.5, 3.1.3.99
   H2O + IMP -> Inosine + phosphate  (cytosol)
   Genes: HMPREF1074_RS01540 or HMPREF1074_RS01545 or WP_008026233.1 or HMPREF1074_RS16645
   Rhea 27721; KEGG R01126; MetaNetX MNXR102030

13. 5-Ureido-4-imidazole carboxylate hydrolase
   5-Ureido-4-imidazole carboxylate + H2O + 2 H+ <-> 4-Amino-5-imidazolecarboxylic acid + CO2 + Ammonium  (cytosol)
   Genes: HMPREF1074_RS14825

14. Ureidoglycine aminohydrolase, EC 3.5.3.26
   H2O + Ureidoglycine <-> Ammonium + (-)-Ureidoglycolate  (cytosol)
   Genes: HMPREF1074_RS14825
   MetaNetX MNXR84385

15. xanthine phosphoribosyltransferase, EC 2.4.2.22, 2.4.2.8
   5-Phospho-alpha-D-ribose 1-diphosphate + Xanthine -> Diphosphate + Xanthosine 5-phosphate  (cytosol)
   Genes: 997892.3.1288.peg
   KEGG R02142; MetaNetX MNXR105243

16. Xanthine phosphoribosyltransferase, reversible, EC 2.4.2.22, 2.4.2.8
   Diphosphate + Xanthosine 5-phosphate <-> 5-Phospho-alpha-D-ribose 1-diphosphate + Xanthine  (cytosol)
   Genes: HMPREF1074_RS20645 or (HMPREF1074_RS16910 or xpt [WP_004311456.1])
   MetaNetX MNXR70076

Genes: HMPREF1074_RS01685, WP_008021808.1, HMPREF1074_RS17610, HMPREF1074_RS11930, HMPREF1074_RS12080, WP_008023149.1, WP_008022579.1, WP_008026640.1, HMPREF1074_RS00340, HMPREF1074_RS01540, HMPREF1074_RS01545, WP_008026233.1, HMPREF1074_RS16645, INE92_RS15485, HMPREF1074_RS00225, HMPREF1074_RS20005, WP_004314515.1, HMPREF1074_RS14825, 997892.3.1288.peg, HMPREF1074_RS20645, HMPREF1074_RS16910, xpt

Subsystem: Purine catabolism